One subsystem of KBase model GCF_000819565.1, a genome-scale metabolic model of Celeribacter indicus: 13 reactions and 12 genes.
The model file names no subsystems; reactions are grouped by the subsystem or pathway that their identifiers have in BiGG, VMH, KEGG or MetaCyc, so a group may be only a fragment of its pathway.

- L-Glutamine + Chorismate <=> L-Glutamate + ADC in the cytosol. chorismate:L-glutamine aminotransferase (EC 2.6.1.85), encoded by P73_RS08115 or P73_RS08115 or P73_RS06285.
- ATP + L-Glutamate + Dihydropteroate => ADP + Phosphate + H+ + Dihydrofolate in the cytosol. 7,8-dihydropteroate:L-glutamate ligase (ADP-forming) (EC 6.3.2.12, 6.3.2.17), encoded by P73_RS02755.
- ATP + L-Glutamate + Tetrahydrofolate => ADP + Phosphate + H+ + THF-L-glutamate in the cytosol. Tetrahydrofolate:L-glutamate gamma-ligase (ADP-forming) (EC 6.3.2.17), encoded by P73_RS02755.
- ADC => Pyruvate + H+ + ABEE in the cytosol. 4-amino-4-deoxychorismate pyruvate-lyase (EC 4.1.3.38), encoded by P73_RS06290.
- ABEE + 2-Amino-4-hydroxy-6-hydroxymethyl-7-8-dihydropteridinediphosphate => PPi + H+ + Dihydropteroate in the cytosol. 2-amino-4-hydroxy-6-hydroxymethyl-7,8-dihydropteridine-diphosphate:4-aminobenzoate 2-amino-4-hydroxydihydropteridine-6-methenyltransferase (EC 2.5.1.15), encoded by P73_RS17515.
- ABEE + 6-hydroxymethyl dihydropterin <=> H2O + Dihydropteroate in the cytosol. 2-amino-4-hydroxy-6-hydroxymethyl-7,8-dihydropteridine:4-aminobenzoate 2-amino-4-hydroxydihydropteridine-6-methenyltransferase (EC 2.5.1.15), encoded by P73_RS17515.
- H2O + GTP => Formamidopyrimidine nucleoside triphosphate in the cytosol. GTP 8,9-hydrolase (EC 3.5.4.16), encoded by P73_RS17565.
- H2O + Formamidopyrimidine nucleoside triphosphate <=> Formate + H+ + 2,5-Diaminopyrimidine nucleoside triphosphate in the cytosol. formamidopyrimidine nucleoside triphosphate amidohydrolase (EC 3.5.4.16), encoded by P73_RS17565.
- 2,5-Diaminopyrimidine nucleoside triphosphate <=> 2,5-Diamino-6-(5'-triphosphoryl-3',4'-trihydroxy-2'-oxopentyl)- amino-4-oxopyrimidine in the cytosol. 2,5-Diaminopyrimidine nucleoside triphosphate mutase (EC 3.5.4.16), encoded by P73_RS17565.
- 2,5-Diamino-6-(5'-triphosphoryl-3',4'-trihydroxy-2'-oxopentyl)- amino-4-oxopyrimidine => H2O + 7,8-Dihydroneopterin 3'-triphosphate in the cytosol. 2-Amino-4-hydroxy-6-(erythro-1,2,3-trihydroxypropyl) dihydropteridine triphosphate hydrolase (EC 3.5.4.16), encoded by P73_RS17565.
- 3 H2O + 7,8-Dihydroneopterin 3'-triphosphate => 3 Phosphate + 3 H+ + Dihydroneopterin in the cytosol. 2-Amino-4-hydroxy-6-(erythro-1,2,3-trihydroxypropyl) dihydropteridine triphosphate phosphohydrolase (alkaline optimum) (EC 3.1.3.1), encoded by P73_RS03990 and P73_RS21365 and P73_RS00050 and P73_RS15915.
- Dihydroneopterin <=> Glycolaldehyde + 6-hydroxymethyl dihydropterin in the cytosol. 2-amino-4-hydroxy-6-(D-erythro-1,2,3-trihydroxypropyl)-7,8-dihydropteridine glycolaldehyde-lyase (EC 4.1.2.25), encoded by P73_RS17520.
- ATP + 6-hydroxymethyl dihydropterin <=> AMP + H+ + 2-Amino-4-hydroxy-6-hydroxymethyl-7-8-dihydropteridinediphosphate in the cytosol. ATP:2-amino-4-hydroxy-6-hydroxymethyl-7,8-dihydropteridine 6'-pyrophosphotransferase (EC 2.7.6.3), encoded by P73_RS03060.

Genes: P73_RS17515, P73_RS17520, P73_RS17565, P73_RS03060, P73_RS03990, P73_RS21365, P73_RS00050, P73_RS15915, P73_RS06290, P73_RS08115, P73_RS06285, P73_RS02755

Subsystem: Folate biosynthesis